Transport reactions in Homo sapiens (part 14 of 19)
Subsystem of blankName (QuantitativeBiology/ai-hackathon-humangem), a genome-scale metabolic model of Homo sapiens. It holds 4157 reactions and 563 genes.

- 2-oxo-3-methylvalerate [cytosol] + H+ [cytosol] → 2-oxo-3-methylvalerate [mitochondria] + H+ [mitochondria]. MAR08093, no gene assigned.
- 4-methyl-2-oxopentanoate [extracellular] ⇌ 4-methyl-2-oxopentanoate [cytosol]. Transport of 4-Methyl-2-Oxopentanoate, no gene assigned.
- 4-methyl-2-oxopentanoate [cytosol] + H+ [cytosol] → 4-methyl-2-oxopentanoate [mitochondria] + H+ [mitochondria]. MAR08099, no gene assigned.
- 5-methylthioadenosine [extracellular] ⇌ 5-methylthioadenosine [cytosol]. Transport of 5-S-Methyl-5-Thioadenosine, no gene assigned.
- 2 Na+ [extracellular] + 5-oxoproline [extracellular] ⇌ 5-oxoproline [cytosol] + 2 Na+ [cytosol]. Transport of 5-Oxoprolinate, no gene assigned.
- SAH [extracellular] ⇌ SAH [cytosol]. Transport of S-Adenosyl-L-Homocysteine, no gene assigned.
- AICAR [extracellular] ⇌ AICAR [cytosol]. Transport of 5-Amino-1- (5-Phospho-D-Ribosyl)Imidazole-4-Carboxamide (EC 1.1.1.44), no gene assigned.
- anthranilate [extracellular] ⇌ anthranilate [cytosol]. Transport of Anthranilate, no gene assigned.
- N-carbamoyl-L-aspartate [extracellular] ⇌ N-carbamoyl-L-aspartate [cytosol]. Transport of N-Carbamoyl-L-Aspartate, no gene assigned.
- Na+ [extracellular] + glyceraldehyde [extracellular] ⇌ glyceraldehyde [cytosol] + Na+ [cytosol]. Transport of Glyceraldehyde, no gene assigned.
- 3-hydroxyanthranilate [extracellular] ⇌ 3-hydroxyanthranilate [cytosol]. Transport of 3-Hydroxyanthranilate, no gene assigned.
- 2-phospho-D-glycerate [extracellular] ⇌ 2-phospho-D-glycerate [cytosol]. Transport of 2-Phospho-D-Glycerate, no gene assigned.
- phosphocholine [extracellular] ⇌ phosphocholine [cytosol]. Transport of Choline Phosphate, no gene assigned.
- phosphocholine [cytosol] ⇌ phosphocholine [lysosome]. MAR08244, no gene assigned.
- phosphocholine [cytosol] ⇌ phosphocholine [Golgi apparatus]. MAR08243, no gene assigned.
- phosphocholine [cytosol] ⇌ phosphocholine [nucleus]. Choline Phosphate Intracellular Transport, no gene assigned.
- L-cystathionine [extracellular] ⇌ L-cystathionine [cytosol]. Transport of Cystine, no gene assigned.
- L-cystathionine [cytosol] ⇌ L-cystathionine [mitochondria]. MAR03921, no gene assigned.
- dimethylglycine [extracellular] ⇌ dimethylglycine [cytosol]. Transport of Dimethylglycine, no gene assigned.
- dimethylglycine [cytosol] ⇌ dimethylglycine [mitochondria]. MAR08438, no gene assigned.
- fumarate [extracellular] ⇌ fumarate [cytosol]. Transport of Fumarate, no gene assigned.
- fumarate [cytosol] + Pi [mitochondria] → fumarate [mitochondria] + Pi [cytosol]. MAR03971, encoded by SLC25A10.
- sn-glycerol-3-PC [extracellular] ⇌ sn-glycerol-3-PC [cytosol]. Transport of Glycerophosphocholine, no gene assigned.
- glucuronate [extracellular] ⇌ glucuronate [cytosol]. Transport of D-Glucuronate, no gene assigned.
- glucuronate [cytosol] + H+ [cytosol] ⇌ glucuronate [lysosome] + H+ [lysosome]. MAR08887, encoded by SLC17A5.
- glucuronate [cytosol] → glucuronate [endoplasmic reticulum]. MAR08886, no gene assigned.
- xanthine [extracellular] ⇌ xanthine [cytosol]. Transport of Xanthine, no gene assigned.
- xanthine [cytosol] ⇌ xanthine [peroxisome]. MAR04647, no gene assigned.
- xanthosine-5-phosphate [extracellular] ⇌ xanthosine-5-phosphate [cytosol]. Transport of XMP, no gene assigned.
- xanthosine [extracellular] ⇌ xanthosine [cytosol]. Transport of Xanthosine, no gene assigned.
- 3-phospho-D-glycerate [extracellular] ⇌ 3-phospho-D-glycerate [cytosol]. Transport of 3-Phospho-D-Glycerate, no gene assigned.
- 3-phospho-D-glycerate [cytosol] ⇌ 3-phospho-D-glycerate [mitochondria]. MAR04367, no gene assigned. PMID 4358819.
- UDP-glucuronate [extracellular] ⇌ UDP-glucuronate [cytosol]. Transport of UDP-Glucuronate, no gene assigned.
- UDP-glucuronate [cytosol] + UDP-N-acetylglucosamine [cytosol] → 2 H+ [cytosol] + hyaluronan biosynthesis, precursor 1 [extracellular] + 2 UDP [cytosol]. MAR07568 (EC 2.4.1.212), encoded by HAS3 or HAS1 or HAS2.
- hyaluronan biosynthesis, precursor 1 [extracellular] + UDP-glucuronate [cytosol] + UDP-N-acetylglucosamine [cytosol] → 2 H+ [cytosol] + hyaluronate [extracellular] + 2 UDP [cytosol]. MAR07569 (EC 2.4.1.212), encoded by HAS3 or HAS1 or HAS2.
- hyaluronate [extracellular] → hyaluronate [lysosome]. MAR07570, no gene assigned.
- sn-glycerol-3-phosphate [extracellular] ⇌ sn-glycerol-3-phosphate [cytosol]. Transport of Glycerophosphoric Acid, no gene assigned.
- Pi [mitochondria] + sn-glycerol-3-phosphate [cytosol] → Pi [cytosol] + sn-glycerol-3-phosphate [mitochondria]. MAR06389, encoded by SLC37A1. PMID 12811562.
- sn-glycerol-3-phosphate [cytosol] → sn-glycerol-3-phosphate [mitochondria]. MAR08891, no gene assigned.
- sn-glycerol-3-phosphate [cytosol] ⇌ sn-glycerol-3-phosphate [peroxisome]. MAR05414, no gene assigned. PMID 17045662.
- Glycerol 2-Phosphate ⇌ sn-glycerol-3-phosphate in the cytosol. Formation of Glycerol-3-Phosphate (EC 3.1.1.4), no gene assigned. PMID 182119, 3829393.
- nicotinate ribonucleotide [extracellular] ⇌ nicotinate ribonucleotide [cytosol]. Transport of Nicotinate D-Ribonucleotide, no gene assigned.
- nicotinate ribonucleotide [cytosol] ⇌ nicotinate ribonucleotide [nucleus]. MAR04275, no gene assigned.
- orotidine-5-phosphate [extracellular] ⇌ orotidine-5-phosphate [cytosol]. Transport of Orotidylic Acid, no gene assigned.
- ATP [cytosol] + H2O [cytosol] + heme [cytosol] → ADP [cytosol] + H+ [cytosol] + heme [extracellular] + Pi [cytosol]. Heme Transport by ABCg2, encoded by ABCG2.
- argininosuccinate [cytosol] → argininosuccinate [extracellular]. Transport of L-Arginosuccinic Acid, no gene assigned.
- Na+ [cytosol] + O-propanoylcarnitine [cytosol] → Na+ [extracellular] + O-propanoylcarnitine [extracellular]. Transport of O-Propanoylcarnitine, encoded by SLC22A5.
- O-propanoylcarnitine [cytosol] ⇌ O-propanoylcarnitine [extracellular]. Transport of O-Propanoylcarnitine, Sodium Symport, no gene assigned.
- azelaic acid [cytosol] ⇌ azelaic acid [extracellular]. Transport of Azelaic Acid (C08261, Azelate), Extracellular, no gene assigned.
- 3-Methyl-Thio-Propionate [cytosol] → 3-Methyl-Thio-Propionate [extracellular]. Secretion of 3-Methyl-Thio-Propionate (EC 3.1.1.3), no gene assigned. PMID 3899101, 3085650, 1770796, 3689352.
- (9E)-octadecenoylcarnitine [cytosol] + Na+ [cytosol] ⇌ Na+ [extracellular] + (9E)-octadecenoylcarnitine [extracellular]. Transport of Elaidic Carnitine, Sodium Symport (EC 3.1.1.4), no gene assigned.
- (9E)-octadecenoylcarnitine [cytosol] ⇌ (9E)-octadecenoylcarnitine [extracellular]. Transport of Elaidic Carnitine by Diffusion, no gene assigned.
- H+ [cytosol] + Phenyllactate [cytosol] ⇌ H+ [extracellular] + Phenyllactate [extracellular]. Transport of Phenyl Lactate (EC 3.1.1.4), no gene assigned.
- 21-hydroxypregnenolone [cytosol] + ATP [cytosol] + H2O [cytosol] → ADP [cytosol] + H+ [cytosol] + Pi [cytosol] + 21-hydroxypregnenolone [extracellular]. Transport of 21-Hydroxypregnenolone, Active Transport (EC 3.1.1.4), no gene assigned.
- 21-hydroxypregnenolone [cytosol] ⇌ 21-hydroxypregnenolone [extracellular]. Transport of 21-Hydroxypregnenolone, Diffusion (EC 3.1.1.4), no gene assigned.
- 4-hydroxyphenyllactate [cytosol] + H+ [cytosol] ⇌ H+ [extracellular] + 4-hydroxyphenyllactate [extracellular]. Transport of 3- (4-Hydroxyphenyl)Lactate (EC 3.1.1.4), no gene assigned.
- 3-(3-Hydroxy-Phenyl)Propionate Hydroxy Derivative Glucuronide [cytosol] ⇌ 3-(3-Hydroxy-Phenyl)Propionate Hydroxy Derivative Glucuronide [extracellular]. Transport of 3- (3-Hydroxy-Phenyl)Propionate Hydroxy Derivative Glucuronide into Urine (EC 3.1.1.4), no gene assigned. PMID 11375750.
- hydracrylate [cytosol] ⇌ hydracrylate [extracellular]. Transpot of 3-Hydroxypropionate (EC 3.1.1.4), no gene assigned.
- 3-methoxytyramine [cytosol] ⇌ 3-methoxytyramine [extracellular]. Transport of 3-Methoxytyramine, Diffusion (EC 3.1.1.4), no gene assigned.
- 3-ureidoisobutyrate [cytosol] ⇌ 3-ureidoisobutyrate [extracellular]. Transport of 3-Ureidoisobutyrate, Diffusion (EC 3.1.1.4), no gene assigned.
- 4-acetamidobutanoate [extracellular] ⇌ 4-acetamidobutanoate [cytosol]. Diffusion of 4-Acetamidobutanoate (EC 3.1.1.4), no gene assigned.
- gamma-butyrobetaine [cytosol] + Na+ [cytosol] ⇌ Na+ [extracellular] + gamma-butyrobetaine [extracellular]. Transport of 4- (Trimethylammonio)Butanoate, Sodium Symport (EC 3.1.1.4), no gene assigned.
- gamma-butyrobetaine [cytosol] + H+ [cytosol] ⇌ H+ [extracellular] + gamma-butyrobetaine [extracellular]. Transport of 4- (Trimethylammonio)Butanoate, Proton Symport (EC 3.1.1.4), no gene assigned.
- 5,6-Dihydrouracil [cytosol] + Na+ [cytosol] ⇌ Na+ [extracellular] + 5,6-Dihydrouracil [extracellular]. Transport of 5, 6-Dihydrouracil, Sodium Symport (EC 3.1.1.4), no gene assigned.
- 5,6-Dihydrouracil [cytosol] ⇌ 5,6-Dihydrouracil [extracellular]. Transport of 5, 6-Dihydrouracil, Diffusion (EC 3.1.1.4), no gene assigned.
- 5(S)-HPETE [cytosol] + ATP [cytosol] + H2O [cytosol] → ADP [cytosol] + H+ [cytosol] + Pi [cytosol] + 5(S)-HPETE [extracellular]. Transport of 5(S)-HPETE, Active Transport (EC 3.1.1.4), no gene assigned. PMID 9831619, 5555776, 23104810.
- 5(S)-HPETE [cytosol] ⇌ 5(S)-HPETE [extracellular]. Transport of 5(S)-HPETE, Diffusion (EC 3.1.1.4), no gene assigned.
- D-Arabitol [extracellular] ⇌ D-Arabitol [cytosol]. D-Arabitol Transport via Diffusion (EC 3.1.1.4), no gene assigned.
- H+ [extracellular] + D-Arabitol [extracellular] ⇌ H+ [cytosol] + D-Arabitol [cytosol]. D-Arabitol Transport in via Proton Symporter (EC 3.1.1.4), no gene assigned.
- N-acetyl-L-glutamate [cytosol] ⇌ N-acetyl-L-glutamate [extracellular]. Transport of N-Acetyl-L-Glutamate, Diffusion (EC 3.1.1.4), no gene assigned.
- Acetyl-Glycine [mitochondria] ⇌ Acetyl-Glycine [cytosol]. Intra-Cellular Transport of Acetyl-Glycine (EC 3.1.1.4), no gene assigned. PMID 24816252.
- Acetyl-Glycine [cytosol] ⇌ Acetyl-Glycine [extracellular]. Extracellular Transport of Acetyl-Glycine (EC 3.1.1.4), no gene assigned. PMID 24816252.
- Acetyl-L-Lysine [mitochondria] ⇌ Acetyl-L-Lysine [cytosol]. Intracellular Transport of Acetyl-Lysine (EC 3.1.1.4), no gene assigned.
- Acetyl-L-Lysine [cytosol] ⇌ Acetyl-L-Lysine [extracellular]. Transport of Acetyl-Lysine, Extracellular (EC 3.1.1.4), no gene assigned.
- N-acetylornithine [cytosol] ⇌ N-acetylornithine [extracellular]. Diffusion of N(2)-Acetyl-L-Ornithine (EC 3.1.1.4), no gene assigned.
- Acetyl-Threonine [mitochondria] ⇌ Acetyl-Threonine [cytosol]. Intra-Cellular Transport of Acetyl-Threonine (EC 3.1.1.4), no gene assigned. PMID 24816252.
- Acetyl-Threonine [cytosol] ⇌ Acetyl-Threonine [extracellular]. Extracellular Transport of Acetyl-Threonine (EC 3.1.1.4), no gene assigned. PMID 24816252.
- Adipic Acid [cytosol] ⇌ Adipic Acid [extracellular]. Transport of Adipic Acid, Diffusion (EC 3.1.1.4), no gene assigned. PMID 20086080, 16829065, 19801636, 10446294.
- 2-Hydroxyadipic Acid [cytosol] ⇌ 2-Hydroxyadipic Acid [extracellular]. Secretion of 2-Hydroxyadipic Acid (EC 3.1.1.4), no gene assigned.
- allantoin [cytosol] ⇌ allantoin [extracellular]. Transport of Allantoin (EC 3.1.1.4), no gene assigned.
- SAM [cytosol] ⇌ SAM [extracellular]. Transport of S-Adenosyl-L-Methionine, Paracellular Transport (EC 3.1.1.4), no gene assigned. PMID 15901349.
- 19-Hydroxyandrost-4-Ene-3,17-Dione [cytosol] ⇌ 19-Hydroxyandrost-4-Ene-3,17-Dione [extracellular]. Secretion of 19-Hydroxyandrost-4-Ene-3, 17-Dione (EC 3.1.2.2), no gene assigned.
- biliverdin [cytosol] + Na+ [cytosol] ⇌ Na+ [extracellular] + biliverdin [extracellular]. Transport of Biliverdin (EC 3.1.2.2), no gene assigned.
- (S)-2-aminobutanoate [cytosol] ⇌ (S)-2-aminobutanoate [extracellular]. (S)-2-Aminobutanoate (EC 3.1.2.2), no gene assigned.
- Na+ [cytosol] + N-acetylmethionine [cytosol] ⇌ Na+ [extracellular] + N-acetylmethionine [extracellular]. Transport of N-Acetylmethionine, Extracellular (EC 3.1.4.2), encoded by SLC13A3. PMID 15337171, 21554324.
- N-acetylmethionine [cytosol] ⇌ N-acetylmethionine [mitochondria]. Transport of N-Acetylmethionine, Intracellular (EC 3.5.1.17), no gene assigned. PMID 15337171, 21554324.
- lithocholate [endoplasmic reticulum] ⇌ lithocholate [cytosol]. Transport of Lithocholate, Intracellular, no gene assigned.
- ATP [cytosol] + H2O [cytosol] + lithocholate [cytosol] → ADP [cytosol] + H+ [cytosol] + lithocholate [extracellular] + Pi [cytosol]. Transport of Lithocholate, Active Transport (EC 6.3.2.11), encoded by ABCB11 or ABCC3 or ABCC11. PMID 19498215.
- lithocholate [cytosol] + Na+ [cytosol] ⇌ lithocholate [extracellular] + Na+ [extracellular]. Transport of Lithocholate, Sodium Symport, encoded by SLC10A1. PMID 19498215.
- lithocholate [peroxisome] ⇌ lithocholate [cytosol]. Transport of Lithocholate, Intracellular, no gene assigned.
- 3alpha,12alpha-dihydroxy-5beta-cholanate [cytosol] + ATP [cytosol] + H2O [cytosol] → ADP [cytosol] + H+ [cytosol] + Pi [cytosol] + 3alpha,12alpha-dihydroxy-5beta-cholanate [extracellular]. Transport of Deoxycholate, encoded by ABCB11 or ABCC3 or ABCC11.
- 13(S)-HPODE [cytosol] + ATP [cytosol] + H2O [cytosol] → ADP [cytosol] + H+ [cytosol] + Pi [cytosol] + 13(S)-HPODE [extracellular]. Transport of 13(S)-HPODE, Active, no gene assigned. PMID 9831619, 5555776, 23104810.
- 13(S)-HPODE [cytosol] ⇌ 13(S)-HPODE [extracellular]. Transport of 13(S)-HPODE, Diffusion, no gene assigned.
- 5(S)-HETE [cytosol] + ATP [cytosol] + H2O [cytosol] → ADP [cytosol] + H+ [cytosol] + Pi [cytosol] + 5(S)-HETE [extracellular]. Transport of 5(S)-HETE, Active Transport, no gene assigned. PMID 9831619, 5555776, 23104810.
- 5(S)-HETE [cytosol] ⇌ 5(S)-HETE [extracellular]. Transport of 5(S)-HETE, Diffusion, no gene assigned.
- ATP [cytosol] + H2O [cytosol] + taurodeoxycholate [cytosol] → ADP [cytosol] + H+ [cytosol] + Pi [cytosol] + taurodeoxycholate [extracellular]. Transport of Taurodeoxycholate, encoded by ABCB11 or ABCC3 or ABCC11.
- prostaglandin A2 [mitochondria] ⇌ prostaglandin A2 [cytosol]. Transport of Prostaglandin A2, Intracellular, no gene assigned.
- prostaglandin A2 [endoplasmic reticulum] ⇌ prostaglandin A2 [cytosol]. Transport of Prostaglandin A2, Intracellular, no gene assigned.
- H+ [cytosol] + lipoxin A4 [cytosol] ⇌ H+ [extracellular] + lipoxin A4 [extracellular]. Transport of Lipoxin A4, Proton Symport, no gene assigned. PMID 7810593.
- H+ [cytosol] + lipoxin B4 [cytosol] ⇌ H+ [extracellular] + lipoxin B4 [extracellular]. Transport of Lipoxin B4, Proton Symport, no gene assigned. PMID 7810593.
- anandamide [cytosol] ⇌ anandamide [extracellular]. Transport of Anandamide, Diffusion, no gene assigned. PMID 15979096, 15930521.
- 5,6-EET [cytosol] + ATP [cytosol] + H2O [cytosol] → ADP [cytosol] + H+ [cytosol] + Pi [cytosol] + 5,6-EET [extracellular]. Transport of 5, 6-EET, Active Transport, no gene assigned. PMID 9831619, 5555776, 23104810.
- 5,6-EET [cytosol] ⇌ 5,6-EET [extracellular]. Transport of 5, 6-EET, Diffusion, no gene assigned.
- 8,9-EET [cytosol] ⇌ 8,9-EET [extracellular]. Transport of 8, 9-EET, Diffusion, no gene assigned.
- 8,9-EET [cytosol] + ATP [cytosol] + H2O [cytosol] → ADP [cytosol] + H+ [cytosol] + Pi [cytosol] + 8,9-EET [extracellular]. Transport of 8, 9-EET, Active Transport, no gene assigned. PMID 9831619, 5555776, 23104810.
- 9(10)-EpOME [cytosol] + ATP [cytosol] + H2O [cytosol] → ADP [cytosol] + H+ [cytosol] + Pi [cytosol] + 9(10)-EpOME [extracellular]. Transport of 9 (10)-Epome, Active Transport, no gene assigned. PMID 9831619, 5555776, 23104810.
- 9(10)-EpOME [cytosol] ⇌ 9(10)-EpOME [extracellular]. Transport of 9 (10)-Epome, Diffusion, no gene assigned.
- 12(13)-EpOME [cytosol] + ATP [cytosol] + H2O [cytosol] → ADP [cytosol] + H+ [cytosol] + Pi [cytosol] + 12(13)-EpOME [extracellular]. Transport of 12 (13)-Epome, FATP, no gene assigned. PMID 9831619, 5555776, 23104810.
- 12(13)-EpOME [cytosol] ⇌ 12(13)-EpOME [extracellular]. Transport of 12 (13)-Epome, Diffusion, no gene assigned.
- 6-oxo-prostaglandin F1alpha [endoplasmic reticulum] ⇌ 6-oxo-prostaglandin F1alpha [cytosol]. Transport of 6-Oxo-Prostaglandin F1Alpha, Intracellular, no gene assigned.
- ATP [cytosol] + H2O [cytosol] + 5beta-cholestane-3alpha,7alpha,12alpha,24s,25-pentol [cytosol] → ADP [cytosol] + H+ [cytosol] + Pi [cytosol] + 5beta-cholestane-3alpha,7alpha,12alpha,24s,25-pentol [extracellular]. Transport of 5Beta-Cholestane-3Alpha, 7Alpha, 12Alpha, 24S, 25-Pentol, Active Transport, encoded by ABCB11 or ABCC3 or ABCC11.
- ATP [cytosol] + H2O [cytosol] + 8-Dehydrocholesterol [cytosol] → ADP [cytosol] + H+ [cytosol] + Pi [cytosol] + 8-Dehydrocholesterol [extracellular]. Active Transport of 8-Dehydrocholesterol, no gene assigned.
- 8-Dehydrocholesterol [cytosol] ⇌ 8-Dehydrocholesterol [extracellular]. Transport of 8-Dehydrocholesterol, Diffusion, no gene assigned.
- N-acetyl-L-alanine [cytosol] ⇌ N-acetyl-L-alanine [extracellular]. Transport of Acetyl-Alanine, no gene assigned.
- N-acetyl-L-asparagine [cytosol] ⇌ N-acetyl-L-asparagine [extracellular]. Transport of N-Acetyl-L-Asparagine, no gene assigned.
- beta-hydroxy-beta-methylbutyrate [cytosol] ⇌ beta-hydroxy-beta-methylbutyrate [extracellular]. Transport for Beta-Hydroxy-Beta-Methylbutyrate, no gene assigned.
- 6-trans-LTB4 [cytosol] + ATP [cytosol] + H2O [cytosol] → ADP [cytosol] + H+ [cytosol] + Pi [cytosol] + 6-trans-LTB4 [extracellular]. Transport of 6-Trans-Leukotriene B4, Active Transport, no gene assigned. PMID 7966417.
- ATP [cytosol] + H2O [cytosol] + Cis,Cis-11,14-Eicosadienoic Acid [cytosol] → ADP [cytosol] + H+ [cytosol] + Pi [cytosol] + Cis,Cis-11,14-Eicosadienoic Acid [extracellular]. Transport of Cis, Cis-11, 14-Eicosadienoyl Coenzyme A, Active Transport, no gene assigned. PMID 24653705, 9831619, 5555776, 23104810.
- Cis,Cis-11,14-Eicosadienoic Acid [cytosol] ⇌ Cis,Cis-11,14-Eicosadienoic Acid [extracellular]. Transport of Cis, Cis-11, 14-Eicosadienoyl Coenzyme A, Diffusion, no gene assigned.
- androsterone sulfate [cytosol] ⇌ androsterone sulfate [extracellular]. Transport of Androsterone Sulfate, no gene assigned. PMID 20649839, 16317684.
- 5,12,20-TriHETE [cytosol] + ATP [cytosol] + H2O [cytosol] → ADP [cytosol] + H+ [cytosol] + Pi [cytosol] + 5,12,20-TriHETE [extracellular]. Transport of 5, 12, 20-Trihete, Active Transport, no gene assigned. PMID 7966417.
- ATP [cytosol] + H2O [cytosol] + leukotriene B5 [cytosol] → ADP [cytosol] + H+ [cytosol] + Pi [cytosol] + leukotriene B5 [extracellular]. Transport of Leukotriene B5, Active Transport, no gene assigned. PMID 7966417.
- cortisone [endoplasmic reticulum] ⇌ cortisone [cytosol]. Intracellular Transport of Cortisone, no gene assigned. PMID 20649839, 16317684.
- cortisone [cytosol] ⇌ cortisone [extracellular]. Extracellular Transport of Cortisone, no gene assigned. PMID 20649839, 16317684.
- ATP [cytosol] + H2O [cytosol] + Dodecanedioic Acid [cytosol] → ADP [cytosol] + H+ [cytosol] + Pi [cytosol] + Dodecanedioic Acid [extracellular]. Transport of Dodecanedioic Acid by FATP, no gene assigned. PMID 24653705, 9831619, 5555776, 23104810.
- Dodecanedioic Acid [cytosol] ⇌ Dodecanedioic Acid [extracellular]. Transport of Dodecanedioic Acid by Diffusion, no gene assigned.
- N-formimino-L-glutamate [cytosol] ⇌ N-formimino-L-glutamate [extracellular]. Transport of N-Formimidoyl-L-Glutamate, no gene assigned.
- galactitol [cytosol] ⇌ galactitol [extracellular]. Transport of Galactitol, no gene assigned.
- 2 H+ [cytosol] + Glycerol 2-Phosphate [cytosol] ⇌ 2 H+ [extracellular] + Glycerol 2-Phosphate [extracellular]. Transport of Glycerol-2-Phosphate, no gene assigned.
- ATP [cytosol] + H2O [cytosol] + Hexadecanediocacid [cytosol] → ADP [cytosol] + H+ [cytosol] + Pi [cytosol] + Hexadecanediocacid [extracellular]. Transport of Hexadecanediocacid by FATP, no gene assigned. PMID 24653705, 9831619, 5555776, 23104810.
- Hexadecanediocacid [cytosol] ⇌ Hexadecanediocacid [extracellular]. Transport of Hexadecanediocacid by Diffusion, no gene assigned. PMID 10331655, 11478366.
- homogentisate [cytosol] ⇌ homogentisate [extracellular]. Transport of Homogentisate, no gene assigned.
- Homocitrulline [cytosol] ⇌ Homocitrulline [extracellular]. Transport of Homocitrulline, no gene assigned.
- H+ [extracellular] + 3-(3-Hydroxy-Phenyl)Propionate [extracellular] ⇌ H+ [cytosol] + 3-(3-Hydroxy-Phenyl)Propionate [cytosol]. 3- (3-Hydroxyphenyl)Propionate Transport via Proton Symport, Reversible into Caco 2 Cells, no gene assigned. PMID 15479001, 12663291, 12739169.
- 3-Hydroxyphenylpropionic Acid (3-Hppa) [extracellular] ⇌ 3-(3-Hydroxy-Phenyl)Propionate [cytosol]. 3-Hydroxyphenylpropionic Acid Uptake, no gene assigned. PMID 12904817, 12663291.
- hexanoyl-CoA [peroxisome] ⇌ hexanoyl-CoA [cytosol]. Transport of Hexanoate, Peroxisome, no gene assigned.
- hexanoyl-CoA [cytosol] ⇌ hexanoyl-CoA [mitochondria]. MAR00169, encoded by DBI.
- hexanoyl-CoA [cytosol] ⇌ hexanoyl-CoA [extracellular]. Transport of Hexanoate, Cytosol, no gene assigned.
- 20-COOH-LTB4 [cytosol] + ATP [cytosol] + H2O [cytosol] → ADP [cytosol] + H+ [cytosol] + Pi [cytosol] + 20-COOH-LTB4 [extracellular]. Transport of W-Carboxy Leukotriene B4, Active Transport, no gene assigned. PMID 7966417.
- 20-OH-LTB4 [endoplasmic reticulum] + ATP [endoplasmic reticulum] + H2O [endoplasmic reticulum] → 20-OH-LTB4 [cytosol] + ADP [endoplasmic reticulum] + H+ [endoplasmic reticulum] + Pi [endoplasmic reticulum]. Transport of W-Hydroxyl Leukotriene B4, Intracellular Transport, no gene assigned. PMID 7966417.
- 20-OH-LTB4 [cytosol] + ATP [cytosol] + H2O [cytosol] → ADP [cytosol] + H+ [cytosol] + Pi [cytosol] + 20-OH-LTB4 [extracellular]. Transport of W-Hydroxyl Leukotriene B4, Active Transport, no gene assigned. PMID 7966417.
- Na+ [cytosol] + L-pipecolate [cytosol] ⇌ Na+ [extracellular] + L-pipecolate [extracellular]. Transport of L-Pipecolic Acid by Sodium Symport, Extracellular, no gene assigned. PMID 7464982.
- Na+ [cytosol] + L-pipecolate [cytosol] ⇌ L-pipecolate [peroxisome] + Na+ [peroxisome]. Transport of L-Pipecolic Acid by Sodium Symport, Intracellular, no gene assigned. PMID 7464982.
- ATP [cytosol] + H2O [cytosol] + lathosterol [cytosol] → ADP [cytosol] + H+ [cytosol] + Pi [cytosol] + lathosterol [extracellular]. Transport of Lathosterol, Energy Dependant, no gene assigned.
- lathosterol [cytosol] ⇌ lathosterol [extracellular]. Transport of Lathosterol, Diffusion, no gene assigned.
- (R)-mevalonate [cytosol] ⇌ (R)-mevalonate [extracellular]. Transport of (R)-Mevalonate, no gene assigned. PMID 3643925.
- H+ [extracellular] + inositol-1-phosphate [extracellular] ⇌ H+ [cytosol] + inositol-1-phosphate [cytosol]. Transport of Myo-Inositol 1-Phosphate, Proton Symport, no gene assigned. PMID 8145081.
- inositol-1-phosphate [cytosol] ⇌ inositol-1-phosphate [nucleus]. MAR08842, no gene assigned.
- N-(omega)-hydroxyarginine [cytosol] ⇌ N-(omega)-hydroxyarginine [extracellular]. Transport of N- (Omega)-Hydroxyarginine, Diffusion, no gene assigned.
- phenylacetate [cytosol] ⇌ phenylacetate [extracellular]. Transport of Phenylacetate by Diffusion, no gene assigned.
- L-hydroxylysine [cytosol] ⇌ L-hydroxylysine [extracellular]. Transport of Erythro-5-Hydroxy-L-Lysinium, Diffusion, no gene assigned.
- 3-phosphoserine [cytosol] ⇌ 3-phosphoserine [extracellular]. Transport of O-Phospho-L-Serine, Diffusion, no gene assigned.
- saccharopine [cytosol] ⇌ saccharopine [mitochondria]. Transport of L-Saccharopinate, Intracellular, no gene assigned.
- saccharopine [cytosol] ⇌ saccharopine [extracellular]. Transport of L-Saccharopinate, Extracellular, no gene assigned.
- Sebacicacid [cytosol] ⇌ Sebacicacid [extracellular]. Transport of Sebacic Acid by Diffusion, no gene assigned. PMID 20086080, 16829065, 19801636, 10446294.
- Suberic Acid [cytosol] ⇌ Suberic Acid [extracellular]. Transport of Suberic Acid by Diffusion, no gene assigned. PMID 20086080, 16829065, 19801636, 10446294.
- ATP [cytosol] + H2O [cytosol] + Cia-5,8, Tetradecadienoic Acid [cytosol] → ADP [cytosol] + H+ [cytosol] + Pi [cytosol] + Cia-5,8, Tetradecadienoic Acid [extracellular]. Transport of Cis-5, 8-Tetradecadienoic Acid, Active Transport, no gene assigned. PMID 24653705, 9831619, 5555776, 23104810.
- Cia-5,8, Tetradecadienoic Acid [cytosol] ⇌ Cia-5,8, Tetradecadienoic Acid [extracellular]. Transport of Cis-5, 8-Tetradecadienoic Acid, Diffusion, no gene assigned.
- ATP [cytosol] + H2O [cytosol] + threonate [cytosol] → ADP [cytosol] + H+ [cytosol] + Pi [cytosol] + threonate [extracellular]. Transport of L-Threonate by Active Transport, no gene assigned. PMID 10420182.
- urocanate [cytosol] ⇌ urocanate [extracellular]. Transport of Urocanate, no gene assigned.
- 10-HETE [endoplasmic reticulum] + ATP [endoplasmic reticulum] + H2O [endoplasmic reticulum] → 10-HETE [cytosol] + ADP [endoplasmic reticulum] + H+ [endoplasmic reticulum] + Pi [endoplasmic reticulum]. Transport of W-Hydroxyl Arachidonic Acid, Intracellular, no gene assigned. PMID 24653705, 9831619, 5555776, 23104810.
- Acetyl Isoleucine (Chemspider Id: 9964364) [mitochondria] ⇌ Acetyl Isoleucine (Chemspider Id: 9964364) [cytosol]. Transport of Acetyl Isoleucine, Intracellular, no gene assigned.
- Acetyl Isoleucine (Chemspider Id: 9964364) [cytosol] ⇌ Acetyl Isoleucine (Chemspider Id: 9964364) [extracellular]. Transport of Acetyl Isoleucine, Extracellular, no gene assigned.
- N-Acetylleucine [mitochondria] ⇌ N-Acetylleucine [cytosol]. Transport of Acetyl Leucine, Intracellular, no gene assigned.
- N-Acetylleucine [cytosol] ⇌ N-Acetylleucine [extracellular]. Transport of Acetyl Leucine, Extracellular, no gene assigned.
- Acetylhomoserine [mitochondria] ⇌ Acetylhomoserine [cytosol]. Transport of Acetyl Homoserine, Intracellular, no gene assigned.
- Acetylhomoserine [cytosol] ⇌ Acetylhomoserine [extracellular]. Transport of Acetyl Homoserine, Extracellular, no gene assigned.
- Phenylacetylglycine_phacgly [cytosol] ⇌ Phenylacetylglycine_phacgly [extracellular]. Transport of Phenylacetylglycine, Extracellular, no gene assigned.
- ATP [cytosol] + estriol [cytosol] + H2O [cytosol] → ADP [cytosol] + estriol [extracellular] + H+ [cytosol] + Pi [cytosol]. Transport of Estriol, no gene assigned. PMID 19489700.
- Lysophosphatidic Acid [peroxisome] ⇌ Lysophosphatidic Acid [cytosol]. Intracellular Transport of Lysophosphatidic Acid, no gene assigned.
- Indole [extracellular] → Indole [cytosol]. Indole Uptake into the Liver, no gene assigned. PMID 21343587.
- P-Cresol [extracellular] → P-Cresol [cytosol]. P-Cresol Uptake into the Liver, no gene assigned. PMID 21343587.
- P-Cresol Sulfate [cytosol] ⇌ P-Cresol Sulfate [extracellular]. Secretion of P-Cresol Sulfate, no gene assigned. PMID 21343587.
- 3-Hydroxycinnamic Acid [extracellular] ⇌ 3-Hydroxycinnamic Acid [cytosol]. 3-Hydroxycinnamic Acid Uptake, no gene assigned. PMID 12904817, 12663291.
- trehalose [extracellular] ⇌ trehalose [cytosol]. Transport of Trehalose, Reversible, no gene assigned. PMID 12065209.
- 16alpha-hydroxyestrone [cytosol] ⇌ 16alpha-hydroxyestrone [extracellular]. Transport of 16Alpha-Hydroxyestrone, no gene assigned. PMID 24870542.
- maltotetraose [extracellular] ⇌ maltotetraose [cytosol]. Transport of Maltotetraose, Reversible, no gene assigned. PMID 24870542.
- dihydrobiopterin [cytosol] ⇌ dihydrobiopterin [extracellular]. Transport of 6,7-Dihydrobiopterin, no gene assigned. PMID 24870542.
- H+ [extracellular] + Alanyl-Arginyl-Cysteine [extracellular] ⇌ H+ [cytosol] + Alanyl-Arginyl-Cysteine [cytosol]. Transport of AlaArgCys, Extracellular, encoded by SLC15A1 or SLC15A2.
- H+ [extracellular] + Alanyl-Arginyl-Glycine [extracellular] ⇌ H+ [cytosol] + Alanyl-Arginyl-Glycine [cytosol]. Transport of AlaArgGly, Extracellular, encoded by SLC15A1 or SLC15A2.
- H+ [extracellular] + Alanyl-Asparaginyl-Leucine [extracellular] ⇌ H+ [cytosol] + Alanyl-Asparaginyl-Leucine [cytosol]. Transport of AlaAsnLeu, Extracellular, encoded by SLC15A1 or SLC15A2.
- H+ [extracellular] + Alanyl-Glycyl-Lysine [extracellular] ⇌ H+ [cytosol] + Alanyl-Glycyl-Lysine [cytosol]. Transport of AlaGlyLys, Extracellular, encoded by SLC15A1 or SLC15A2.
- H+ [extracellular] + Alanyl-Histidyl-Alanine [extracellular] ⇌ H+ [cytosol] + Alanyl-Histidyl-Alanine [cytosol]. Transport of AlaHisAla, Extracellular, encoded by SLC15A1 or SLC15A2.
- H+ [extracellular] + Alanyl-Lysine-Threonine [extracellular] ⇌ H+ [cytosol] + Alanyl-Lysine-Threonine [cytosol]. Transport of AlaLysThr, Extracellular, encoded by SLC15A1 or SLC15A2.
- H+ [extracellular] + Arginyl-Alanyl-Alanine [extracellular] ⇌ H+ [cytosol] + Arginyl-Alanyl-Alanine [cytosol]. Transport of ArgAlaAla, Extracellular, encoded by SLC15A1 or SLC15A2.
- H+ [extracellular] + Arginyl-Alanine-Phenylalanine [extracellular] ⇌ H+ [cytosol] + Arginyl-Alanine-Phenylalanine [cytosol]. Transport of ArgAlaPhe, Extracellular, encoded by SLC15A1 or SLC15A2.
- H+ [extracellular] + Arginyl-Alanyl-Threonine [extracellular] ⇌ H+ [cytosol] + Arginyl-Alanyl-Threonine [cytosol]. Transport of ArgAlaThr, Extracellular, encoded by SLC15A1 or SLC15A2.
- H+ [extracellular] + Arginyl-Arginine [extracellular] ⇌ H+ [cytosol] + Arginyl-Arginine [cytosol]. Transport of ArgArg, Extracellular, encoded by SLC15A1 or SLC15A2.
- H+ [extracellular] + Arginyl-Arginyl-Lysine [extracellular] ⇌ H+ [cytosol] + Arginyl-Arginyl-Lysine [cytosol]. Transport of ArgArgLys, Extracellular, encoded by SLC15A1 or SLC15A2.
- H+ [extracellular] + Arginyl-Arginyl-Metheonine [extracellular] ⇌ H+ [cytosol] + Arginyl-Arginyl-Metheonine [cytosol]. Transport of ArgArgMet, Extracellular, encoded by SLC15A1 or SLC15A2.
- H+ [extracellular] + Arginyl-Cystinyl-Glycine [extracellular] ⇌ H+ [cytosol] + Arginyl-Cystinyl-Glycine [cytosol]. Transport of ArgCysGly, Extracellular, encoded by SLC15A1 or SLC15A2.
- H+ [extracellular] + Arginyl-Cystinyl-Serine [extracellular] ⇌ H+ [cytosol] + Arginyl-Cystinyl-Serine [cytosol]. Transport of ArgCysSer, Extracellular, encoded by SLC15A1 or SLC15A2.
- H+ [extracellular] + Arginyl-Glutamyl-Glutamate [extracellular] ⇌ H+ [cytosol] + Arginyl-Glutamyl-Glutamate [cytosol]. Transport of ArgGluGlu, Extracellular, encoded by SLC15A1 or SLC15A2.
- H+ [extracellular] + Arginyl-Glutamyl-Proline [extracellular] ⇌ H+ [cytosol] + Arginyl-Glutamyl-Proline [cytosol]. Transport of ArgGluPro, Extracellular, encoded by SLC15A1 or SLC15A2.
- H+ [extracellular] + Arginyl-Glycyl-Glycine [extracellular] ⇌ H+ [cytosol] + Arginyl-Glycyl-Glycine [cytosol]. Transport of ArgGlyGly, Extracellular, encoded by SLC15A1 or SLC15A2.
- H+ [extracellular] + Arginyl-Histidyl-Threonine [extracellular] ⇌ H+ [cytosol] + Arginyl-Histidyl-Threonine [cytosol]. Transport of ArgHisThr, Extracellular, encoded by SLC15A1 or SLC15A2.
- H+ [extracellular] + Arginyl-Leucyl-Phenylalanine [extracellular] ⇌ H+ [cytosol] + Arginyl-Leucyl-Phenylalanine [cytosol]. Transport of ArgLeuPhe, Extracellular, encoded by SLC15A1 or SLC15A2.
- H+ [extracellular] + Arginyl-Lysyl-Aspartate [extracellular] ⇌ H+ [cytosol] + Arginyl-Lysyl-Aspartate [cytosol]. Transport of ArgLysAsp, Extracellular, encoded by SLC15A1 or SLC15A2.
- H+ [extracellular] + Arginyl-Phenylalanine-Arginine [extracellular] ⇌ H+ [cytosol] + Arginyl-Phenylalanine-Arginine [cytosol]. Transport of ArgPheArg, Extracellular, encoded by SLC15A1 or SLC15A2.
- H+ [extracellular] + Arginyl-Prolyl-Methionine [extracellular] ⇌ H+ [cytosol] + Arginyl-Prolyl-Methionine [cytosol]. Transport of ArgProMet, Extracellular, encoded by SLC15A1 or SLC15A2.
- H+ [extracellular] + Arginyl-Prolyl-Threonine [extracellular] ⇌ H+ [cytosol] + Arginyl-Prolyl-Threonine [cytosol]. Transport of ArgProThr, Extracellular, encoded by SLC15A1 or SLC15A2.
- H+ [extracellular] + Arginyl-Seryl-Serine [extracellular] ⇌ H+ [cytosol] + Arginyl-Seryl-Serine [cytosol]. Transport of ArgSerSer, Extracellular, encoded by SLC15A1 or SLC15A2.
- H+ [extracellular] + Arginyl-Tyrosyl-Valine [extracellular] ⇌ H+ [cytosol] + Arginyl-Tyrosyl-Valine [cytosol]. Transport of ArgTyrVal, Extracellular, encoded by SLC15A1 or SLC15A2.
- H+ [extracellular] + Arginyl-Valyl-Cysteine [extracellular] ⇌ H+ [cytosol] + Arginyl-Valyl-Cysteine [cytosol]. Transport of ArgValCys, Extracellular, encoded by SLC15A1 or SLC15A2.
- H+ [extracellular] + Arginyl-Valyl-Tryptophan [extracellular] ⇌ H+ [cytosol] + Arginyl-Valyl-Tryptophan [cytosol]. Transport of ArgValTrp, Extracellular, encoded by SLC15A1 or SLC15A2.
- H+ [extracellular] + Asparaginyl-Asparaginyl-Arginine [extracellular] ⇌ H+ [cytosol] + Asparaginyl-Asparaginyl-Arginine [cytosol]. Transport of AsnAsnArg, Extracellular, encoded by SLC15A1 or SLC15A2.
- H+ [extracellular] + Asparaginyl-Cysteinyl-Cysteine [extracellular] ⇌ H+ [cytosol] + Asparaginyl-Cysteinyl-Cysteine [cytosol]. Transport of AsnCysCys, Extracellular, encoded by SLC15A1 or SLC15A2.
- H+ [extracellular] + Asparaginyl-Methionyl-Proline [extracellular] ⇌ H+ [cytosol] + Asparaginyl-Methionyl-Proline [cytosol]. Transport of AsnMetPro, Extracellular, encoded by SLC15A1 or SLC15A2.
- H+ [extracellular] + Asparaginyl-Phenylalanyl-Aspartate [extracellular] ⇌ H+ [cytosol] + Asparaginyl-Phenylalanyl-Aspartate [cytosol]. Transport of AsnPheAsp, Extracellular, encoded by SLC15A1 or SLC15A2.
- H+ [extracellular] + Asparaginyl-Phenylalanyl-Cysteine [extracellular] ⇌ H+ [cytosol] + Asparaginyl-Phenylalanyl-Cysteine [cytosol]. Transport of AsnPheCys, Extracellular, encoded by SLC15A1 or SLC15A2.
- H+ [extracellular] + Asparaginyl-Tyrosyl-Glycine [extracellular] ⇌ H+ [cytosol] + Asparaginyl-Tyrosyl-Glycine [cytosol]. Transport of AsnTyrGly, Extracellular, encoded by SLC15A1 or SLC15A2.
- H+ [extracellular] + Asparaginyl-Tyrosyl-Phenylalanine [extracellular] ⇌ H+ [cytosol] + Asparaginyl-Tyrosyl-Phenylalanine [cytosol]. Transport of AsnTyrPhe, Extracellular, encoded by SLC15A1 or SLC15A2.
- H+ [extracellular] + Asparaginyl-Tyrosyl-Threonine [extracellular] ⇌ H+ [cytosol] + Asparaginyl-Tyrosyl-Threonine [cytosol]. Transport of AsnTyrThr, Extracellular, encoded by SLC15A1 or SLC15A2.
- H+ [extracellular] + Asparaginyl-Alanyl-Arginine [extracellular] ⇌ H+ [cytosol] + Asparaginyl-Alanyl-Arginine [cytosol]. Transport of AspAlaArg, Extracellular, encoded by SLC15A1 or SLC15A2.
- H+ [extracellular] + Aspartyl-Asparaginyl-Glutamate [extracellular] ⇌ H+ [cytosol] + Aspartyl-Asparaginyl-Glutamate [cytosol]. Transport of AspAsnGlu, Extracellular, encoded by SLC15A1 or SLC15A2.
- H+ [extracellular] + Aspartyl-Glutamate [extracellular] ⇌ H+ [cytosol] + Aspartyl-Glutamate [cytosol]. Transport of AspGlu, Extracellular, encoded by SLC15A1 or SLC15A2.
- H+ [extracellular] + Aspartyl-Glutamyl-Proline [extracellular] ⇌ H+ [cytosol] + Aspartyl-Glutamyl-Proline [cytosol]. Transport of AspGluPro, Extracellular, encoded by SLC15A1 or SLC15A2.
- H+ [extracellular] + Aspartyl-Glutamyl-Tryptophan [extracellular] ⇌ H+ [cytosol] + Aspartyl-Glutamyl-Tryptophan [cytosol]. Transport of AspGluTrp, Extracellular, encoded by SLC15A1 or SLC15A2.
- H+ [extracellular] + Aspartyl-Histidyl-Cysteine [extracellular] ⇌ H+ [cytosol] + Aspartyl-Histidyl-Cysteine [cytosol]. Transport of AspHisCys, Extracellular, encoded by SLC15A1 or SLC15A2.
- H+ [extracellular] + Aspartyl-Histidyl-Proline [extracellular] ⇌ H+ [cytosol] + Aspartyl-Histidyl-Proline [cytosol]. Transport of AspHisPro, Extracellular, encoded by SLC15A1 or SLC15A2.
- H+ [extracellular] + Aspartyl-Lysyl-Glutamate [extracellular] ⇌ H+ [cytosol] + Aspartyl-Lysyl-Glutamate [cytosol]. Transport of AspLysGlu, Extracellular, encoded by SLC15A1 or SLC15A2.
- H+ [extracellular] + Aspartyl-Lysyl-Histidine [extracellular] ⇌ H+ [cytosol] + Aspartyl-Lysyl-Histidine [cytosol]. Transport of AspLysHis, Extracellular, encoded by SLC15A1 or SLC15A2.
- H+ [extracellular] + Aspartyl-Methionyl-Aspartate [extracellular] ⇌ H+ [cytosol] + Aspartyl-Methionyl-Aspartate [cytosol]. Transport of AspMetAsp, Extracellular, encoded by SLC15A1 or SLC15A2.
- H+ [extracellular] + Aspartyl-Prolyl-Lysine [extracellular] ⇌ H+ [cytosol] + Aspartyl-Prolyl-Lysine [cytosol]. Transport of AspProLys, Extracellular, encoded by SLC15A1 or SLC15A2.
- H+ [extracellular] + Aspartyl-Valyl-Asparagine [extracellular] ⇌ H+ [cytosol] + Aspartyl-Valyl-Asparagine [cytosol]. Transport of AspValAsn, Extracellular, encoded by SLC15A1 or SLC15A2.
- H+ [extracellular] + Cystyl-Asparaginyl-Methionine [extracellular] ⇌ H+ [cytosol] + Cystyl-Asparaginyl-Methionine [cytosol]. Transport of CysAsnMet, Extracellular, encoded by SLC15A1 or SLC15A2.
- H+ [extracellular] + Cystyl-Aspartyl-Phenylalanine [extracellular] ⇌ H+ [cytosol] + Cystyl-Aspartyl-Phenylalanine [cytosol]. Transport of CysAspPhe, Extracellular, encoded by SLC15A1 or SLC15A2.
- H+ [extracellular] + Cystyl-Cysteine [extracellular] ⇌ H+ [cytosol] + Cystyl-Cysteine [cytosol]. Transport of CysCys, Extracellular, encoded by SLC15A1 or SLC15A2.
- H+ [extracellular] + Cystyl-Glutaminyl-Methionine [extracellular] ⇌ H+ [cytosol] + Cystyl-Glutaminyl-Methionine [cytosol]. Transport of CysGlnMet, Extracellular, encoded by SLC15A1 or SLC15A2.
- H+ [extracellular] + Cystyl-Glutamyl-Histidine [extracellular] ⇌ H+ [cytosol] + Cystyl-Glutamyl-Histidine [cytosol]. Transport of CysGluHis, Extracellular, encoded by SLC15A1 or SLC15A2.